Peptide metabolism in Roseburia hominis A2 183
Subsystem of AGORA2 Roseburia hominis A2 183, a genome-scale metabolic model of Roseburia hominis A2 183, version 2.01. It holds 18 reactions and 3 genes.

1. Hydrolysis of L-alanyl-L-aspartate, EC 3.4.11.23
   L-alanyl-L-aspartate + H2O ⇌ L-alanine + L-aspartate  (cytosol)
   Genes: g.26995.CDS.1856 or (g.26995.CDS.2986 or g.26995.CDS.2729)

2. Hydrolysis of L-alanyl-L-glutamine, EC 3.4.11.23
   L-alanyl-L-glutamine + H2O ⇌ L-alanine + L-glutamine  (cytosol)
   Genes: g.26995.CDS.1856 or (g.26995.CDS.2986 or g.26995.CDS.2729)

3. Hydrolysis of L-alanyl-L-glutamate, EC 3.4.11.23
   L-alanyl-L-glutamate + H2O ⇌ L-alanine + L-glutamate  (cytosol)
   Genes: g.26995.CDS.1856 or (g.26995.CDS.2986 or g.26995.CDS.2729)

4. Hydrolysis of L-alanylglycine, EC 3.4.11.23
   L-alanylglycine + H2O ⇌ L-alanine + Glycine  (cytosol)
   Genes: g.26995.CDS.1856 or (g.26995.CDS.2986 or g.26995.CDS.2729)

5. Hydrolysis of L-alanyl-L-histidine, EC 3.4.11.23
   L-alanyl-L-histidine + H2O ⇌ L-alanine + L-histidine  (cytosol)
   Genes: g.26995.CDS.1856 or (g.26995.CDS.2986 or g.26995.CDS.2729)

6. Hydrolysis of L-alanyl-L-leucine, EC 3.4.11.23
   L-alanyl-L-leucine + H2O ⇌ L-alanine + L-leucine  (cytosol)
   Genes: g.26995.CDS.1856 or (g.26995.CDS.2986 or g.26995.CDS.2729)

7. Hydrolysis of L-alanyl-L-threonine, EC 3.4.11.23
   L-alanyl-L-threonine + H2O ⇌ L-alanine + L-threonine  (cytosol)
   Genes: g.26995.CDS.1856 or (g.26995.CDS.2986 or g.26995.CDS.2729)

8. Hydrolysis of L-methionyl-L-alanine, EC 3.4.11.23
   H2O + L-methionyl-L-alanine ⇌ L-alanine + L-methionine  (cytosol)
   Genes: (g.26995.CDS.2986 or g.26995.CDS.2729) or g.26995.CDS.1856

9. Hydrolysis of Glycyl-L-methionine, EC 3.4.11.23
   Glycyl-L-methionine + H2O ⇌ Glycine + L-methionine  (cytosol)
   Genes: g.26995.CDS.1856 or (g.26995.CDS.2986 or g.26995.CDS.2729)

10. Hydrolysis of Glycyl-L-asparagine, EC 3.4.11.23
   Glycyl-L-asparagine + H2O ⇌ L-asparagine + Glycine  (cytosol)
   Genes: g.26995.CDS.1856 or (g.26995.CDS.2986 or g.26995.CDS.2729)

11. Hydrolysis of Glycyl-L-aspartate, EC 3.4.11.23
   Glycyl-L-aspartate + H2O ⇌ L-aspartate + Glycine  (cytosol)
   Genes: g.26995.CDS.1856 or (g.26995.CDS.2986 or g.26995.CDS.2729)

12. Hydrolysis of Glycyl-L-glutamine, EC 3.4.11.23
   Glycyl-L-glutamine + H2O ⇌ L-glutamine + Glycine  (cytosol)
   Genes: g.26995.CDS.1856 or (g.26995.CDS.2986 or g.26995.CDS.2729)

13. Hydrolysis of Glycyl-L-glutamate, EC 3.4.11.23
   Glycyl-L-glutamate + H2O ⇌ L-glutamate + Glycine  (cytosol)
   Genes: g.26995.CDS.1856 or (g.26995.CDS.2986 or g.26995.CDS.2729)

14. Hydrolysis of Glycylleucine, EC 3.4.11.2
   Glycylleucine + H2O ⇌ Glycine + L-leucine  (cytosol)
   Genes: g.26995.CDS.1856 or (g.26995.CDS.2986 or g.26995.CDS.2729)

15. Hydrolysis of Glycylphenylalanine, EC 3.4.11.2
   Glycylphenylalanine + H2O ⇌ Glycine + L-phenylalanine  (cytosol)
   Genes: g.26995.CDS.1856 or (g.26995.CDS.2986 or g.26995.CDS.2729)

16. Hydrolysis of Prolylglycine, EC 3.4.13.18
   Glycylproline + H2O ⇌ Glycine + L-proline  (cytosol)
   Genes: g.26995.CDS.1856 or (g.26995.CDS.2986 or g.26995.CDS.2729)

17. Hydrolysis of Glycyl-L-tyrosine, EC 3.4.11.23
   Glycyl-L-tyrosine + H2O ⇌ Glycine + L-tyrosine  (cytosol)
   Genes: g.26995.CDS.1856 or (g.26995.CDS.2986 or g.26995.CDS.2729)

18. Gly-Cys aminopeptidase
   Gly-Cys + H2O → L-cysteine + Glycine  (cytosol)
   Genes: g.26995.CDS.1856 or (g.26995.CDS.2986 or g.26995.CDS.2729)